# Metabolic pathways - Jatropha curcas (Barbados nut) (part 4 of 13)
KEGG pathway jcu01100
Organism: Jatropha curcas (Barbados nut) (Eukaryotes > Plants > Eudicots > Spurge family)
Genes are placed on KEGG's reference pathway by orthology. The organism may not use every step.

[Guanine ribonucleotide biosynthesis, IMP => GDP,GTP (module M00050, complete in this genome)]
2. Xanthosine 5'-phosphate <=> GMP. ATP + Xanthosine 5'-phosphate + Ammonia <=> AMP + Diphosphate + GMP (R01230, EC 6.3.5.2). Catalysed by GMP synthase (glutamine-hydrolysing): 105645801. Alternatively: ATP + Xanthosine 5'-phosphate + L-Glutamine + H2O <=> AMP + Diphosphate + GMP + L-Glutamate (R01231, EC 6.3.5.2). Catalysed by GMP synthase (glutamine-hydrolysing): 105645801.
3. GMP <=> GDP. ATP + GMP <=> ADP + GDP (R00332, EC 2.7.4.8). Catalysed by guanylate kinase: 105631895, AGK2 (105645195).
4. GDP <=> GTP. ATP + GDP <=> ADP + GTP (R00330, EC 2.7.4.6). Catalysed by nucleoside-diphosphate kinase: NDPK2, NDKB, 105648663.

[Pyrimidine ribonucleotide biosynthesis, UMP => UDP/UTP,CDP/CTP (module M00052, complete in this genome)]
1. UMP <=> UDP. ATP + UMP <=> ADP + UDP (R00158, EC 2.7.4.14, 2.7.4.22). Catalysed by uridylate kinase: 105645162; UMP-CMP kinase: 105640099, 105640100, 105640689, 105643274, 105648866.
2. UDP <=> UTP. ATP + UDP <=> ADP + UTP (R00156, EC 2.7.4.6). Catalysed by nucleoside-diphosphate kinase: NDPK2, NDKB, 105648663.
3. UTP <=> CTP. ATP + UTP + Ammonia <=> ADP + Orthophosphate + CTP (R00571, EC 6.3.4.2). Catalysed by CTP synthase: 105631783, 105636830, 105642594. Alternatively: ATP + UTP + L-Glutamine + H2O <=> ADP + Orthophosphate + CTP + L-Glutamate (R00573, EC 6.3.4.2). Catalysed by CTP synthase: 105631783, 105636830, 105642594.
4. CTP <=> CDP. ATP + CDP <=> ADP + CTP (R00570, EC 2.7.4.6). Catalysed by nucleoside-diphosphate kinase: NDPK2, NDKB, 105648663.

[Flavanone biosynthesis, phenylalanine => naringenin (module M00137, complete in this genome)]
1. L-Phenylalanine <=> trans-Cinnamate. Reaction R00697 (105637929, 105642230, 105642233, 105650921), as in step 1 of module M00039.
2. trans-Cinnamate <=> 4-Coumarate. Reaction R02253 (C4H, 105643707), as in step 2 of module M00039.
3. 4-Coumarate <=> p-Coumaroyl-CoA. Reaction R01616 (105628033, 105629481, 105630258, 105634492, 105635600, 105635601, 105640228, 105644777, ACOS5, 105649004), as in step 4 of module M00039.
4. p-Coumaroyl-CoA <=> Naringenin chalcone. p-Coumaroyl-CoA + 3 Malonyl-CoA <=> Naringenin chalcone + 4 CoA + 3 CO2 (R01613, EC 2.3.1.74). Catalysed by chalcone synthase: 105630228, 105639050.
5. Naringenin chalcone <=> Naringenin. Naringenin <=> Naringenin chalcone (R02446, EC 5.5.1.6). Catalysed by chalcone isomerase: TT5 (105634821), CHIL (105649235).

[Tyrosine degradation, tyrosine => homogentisate (module M00044, complete in this genome)]
1. L-Tyrosine <=> 3-(4-Hydroxyphenyl)pyruvate. L-Tyrosine + 2-Oxoglutarate <=> 3-(4-Hydroxyphenyl)pyruvate + L-Glutamate (R00734, EC 2.6.1.1, 2.6.1.5, 2.6.1.9). Catalysed by aspartate aminotransferase, chloroplastic: ASP5; tyrosine aminotransferase: TAT7, 105646901, 105646902; histidinol-phosphate aminotransferase: HISN6B; aspartate aminotransferase, cytoplasmic: 105637736; aspartate aminotransferase, mitochondrial: ASP1, 105648054; bifunctional aspartate aminotransferase and glutamate/aspartate-prephenate aminotransferase: AAT (105650883).
2. 3-(4-Hydroxyphenyl)pyruvate <=> Homogentisate. 3-(4-Hydroxyphenyl)pyruvate + Oxygen <=> Homogentisate + CO2 (R02521, EC 1.13.11.27). Catalysed by 4-hydroxyphenylpyruvate dioxygenase: PDS1 (105642358).
3. Homogentisate <=> 4-Maleylacetoacetate. Homogentisate + Oxygen <=> 4-Maleylacetoacetate (R02519, EC 1.13.11.5). Catalysed by homogentisate 1,2-dioxygenase: HGO (105635731).
4. 4-Maleylacetoacetate <=> 4-Fumarylacetoacetate (R03181, EC 5.2.1.2). Catalysed by maleylacetoacetate isomerase: 105639419, 105643117.
5. 4-Fumarylacetoacetate <=> Acetoacetate + Fumarate. Acetoacetate + Fumarate <=> 4-Fumarylacetoacetate + H2O (R01364, EC 3.7.1.2). Catalysed by fumarylacetoacetase: 105634439.

[Coenzyme A biosynthesis, pantothenate => CoA (module M00120, complete in this genome)]
1. Pantothenate <=> D-4'-Phosphopantothenate. ATP + Pantothenate <=> ADP + D-4'-Phosphopantothenate (R03018, EC 2.7.1.33). Catalysed by type II pantothenate kinase: PANK1 (105644605).
2. D-4'-Phosphopantothenate <=> (R)-4'-Phosphopantothenoyl-L-cysteine. ATP + D-4'-Phosphopantothenate + L-Cysteine <=> AMP + Diphosphate + (R)-4'-Phosphopantothenoyl-L-cysteine (R04230, EC 6.3.2.51). Catalysed by phosphopantothenate---cysteine ligase (ATP): 105638860.
3. (R)-4'-Phosphopantothenoyl-L-cysteine <=> Pantetheine 4'-phosphate. (R)-4'-Phosphopantothenoyl-L-cysteine <=> Pantetheine 4'-phosphate + CO2 (R03269, EC 4.1.1.36). Catalysed by phosphopantothenoylcysteine decarboxylase: 105636928.
4. Pantetheine 4'-phosphate <=> Dephospho-CoA. ATP + Pantetheine 4'-phosphate <=> Diphosphate + Dephospho-CoA (R03035, EC 2.7.7.3). Catalysed by pantetheine-phosphate adenylyltransferase: COAD (105640063).
5. Dephospho-CoA <=> CoA. ATP + Dephospho-CoA <=> ADP + CoA (R00130, EC 2.7.1.24). Catalysed by dephospho-CoA kinase: 105642489, 105644866.

[Biotin biosynthesis, pimeloyl-ACP/CoA => biotin (module M00123, complete in this genome)]
1. Pimeloyl-[acyl-carrier protein] <=> 8-Amino-7-oxononanoate. Pimeloyl-[acyl-carrier protein] + L-Alanine <=> 8-Amino-7-oxononanoate + Acyl-carrier protein + CO2 (R10124, EC 2.3.1.47). Catalysed by 8-amino-7-oxononanoate synthase: BIOF (105640412).
2. New starting compound: Pimeloyl-CoA <=> 8-Amino-7-oxononanoate. Pimeloyl-CoA + L-Alanine <=> 8-Amino-7-oxononanoate + CoA + CO2 (R03210, EC 2.3.1.47). Catalysed by 8-amino-7-oxononanoate synthase: BIOF.
3. 8-Amino-7-oxononanoate <=> 7,8-Diaminononanoate. S-Adenosyl-L-methionine + 8-Amino-7-oxononanoate <=> S-Adenosyl-4-methylthio-2-oxobutanoate + 7,8-Diaminononanoate (R03231, EC 2.6.1.62). Catalysed by bifunctional dethiobiotin synthetase / spermidine---8-amino-7-oxononanoate transaminase: BIO1 (105648016).
4. 7,8-Diaminononanoate <=> Dethiobiotin. ATP + 7,8-Diaminononanoate + CO2 <=> ADP + Orthophosphate + Dethiobiotin (R03182, EC 6.3.3.3). Catalysed by bifunctional dethiobiotin synthetase / spermidine---8-amino-7-oxononanoate transaminase: BIO1.
5. Dethiobiotin <=> Biotin. Dethiobiotin + Sulfur donor + 2 S-Adenosyl-L-methionine + 2 e- + 2 H+ <=> Biotin + 2 L-Methionine + 2 5'-Deoxyadenosine (R01078, EC 2.8.1.6). Catalysed by biotin synthase: BIO2 (105629239).

[N-glycan precursor trimming (module M00073, complete in this genome)]
1. (Glc)3 (GlcNAc)2 (Man)9 (Asn)1 <=> (Glc)2 (GlcNAc)2 (Man)9 (Asn)1. H2O + G00009 <=> beta-D-Glucose + G00171 (R05979, EC 3.2.1.106). Catalysed by mannosyl-oligosaccharide glucosidase: 105636116.
2. (Glc)2 (GlcNAc)2 (Man)9 (Asn)1 <=> (Glc)1 (GlcNAc)2 (Man)9 (Asn)1. H2O + G00171 <=> D-Glucose + G00010 (R05980, EC 3.2.1.207). Catalysed by mannosyl-oligosaccharide alpha-1,3-glucosidase: RSW3 (105646855).
3. (Glc)1 (GlcNAc)2 (Man)9 (Asn)1 <=> (GlcNAc)2 (Man)9 (Asn)1. H2O + G00010 <=> D-Glucose + G00011 (R05981, EC 3.2.1.207). Catalysed by mannosyl-oligosaccharide alpha-1,3-glucosidase: RSW3.
4. (GlcNAc)2 (Man)9 (Asn)1 <=> (GlcNAc)2 (Man)8 (Asn)1. H2O + G00011 <=> D-Mannose + G10694 (R06722, EC 3.2.1.209). Catalysed by endoplasmic reticulum Man9GlcNAc2 1,2-alpha-mannosidase: MNS3 (105633984).
5. (GlcNAc)2 (Man)8 (Asn)1 <=> (GlcNAc)2 (Man)5 (Asn)1. G10694 + 3 H2O <=> G00012 + 3 D-Mannose (R12479, EC 3.2.1.113). Catalysed by mannosyl-oligosaccharide alpha-1,2-mannosidase: 105637260.

[Glycogen biosynthesis, glucose-1P => glycogen/starch (module M00854, complete in this genome)]
1. D-Glucose 1-phosphate <=> UDP-glucose. UTP + D-Glucose 1-phosphate <=> Diphosphate + UDP-glucose (R00289, EC 2.7.7.64, 2.7.7.9). Catalysed by UTP--glucose-1-phosphate uridylyltransferase: 105632540, 105636149; UDP-sugar pyrophosphorylase: USP (105639006); UTP---glucose-1-phosphate uridylyltransferase: UGP3 (105645861).
2. UDP-glucose <=> Amylose. UDP-glucose + Amylose <=> UDP + Amylose (R00292, EC 2.4.1.242). Catalysed by granule-bound starch synthase: 105639084, GBSS1 (105645600).
3. From the substrate of step 1: D-Glucose 1-phosphate <=> ADP-glucose. ATP + D-Glucose 1-phosphate <=> Diphosphate + ADP-glucose (R00948, EC 2.7.7.27). Catalysed by glucose-1-phosphate adenylyltransferase: 105630141, APL1 (105631941), 105633826, 105641873, 105642736, ADG1 (105643445).
4. ADP-glucose <=> Amylose. ADP-glucose + Amylose <=> ADP + Amylose (R02421, EC 2.4.1.21, 2.4.1.242). Catalysed by starch synthase: SS1 (105630065), SS4 (105633972), 105639918, 105642270, SS2 (105644074), SS3 (105649329); granule-bound starch synthase: 105639084, GBSS1.
5. Amylose <=> Starch (R02110, EC 2.4.1.18). Catalysed by 1,4-alpha-glucan branching enzyme: 105629464, EMB2729 (105632996), 105635233, 119369115.

[Molybdenum cofactor biosynthesis, GTP => molybdenum cofactor (module M00880, complete in this genome)]
1. GTP <=> (8S)-3',8-Cyclo-7,8-dihydroguanosine 5'-triphosphate. GTP + S-Adenosyl-L-methionine + Reduced acceptor <=> (8S)-3',8-Cyclo-7,8-dihydroguanosine 5'-triphosphate + 5'-Deoxyadenosine + L-Methionine + Acceptor (R09394, EC 4.1.99.22). Catalysed by GTP 3',8-cyclase: CNX2 (105650328).
2. (8S)-3',8-Cyclo-7,8-dihydroguanosine 5'-triphosphate <=> Precursor Z. (8S)-3',8-Cyclo-7,8-dihydroguanosine 5'-triphosphate + H2O <=> Precursor Z + Diphosphate (R11372, EC 4.6.1.17). Catalysed by cyclic pyranopterin monophosphate synthase: CNX3 (105642841).
3. Precursor Z <=> Molybdopterin. Precursor Z + 2 Thiocarboxy-[sulfur-carrier protein] <=> Molybdopterin + 2 Sulfur-carrier protein (R09395, EC 2.8.1.12). Catalysed by molybdopterin synthase catalytic subunit: 105637204.
4. Molybdopterin <=> Adenylated molybdopterin. ATP + Molybdopterin <=> Diphosphate + Adenylated molybdopterin (R09726, EC 2.7.7.75). Catalysed by gephyrin: B73 (105629336).
5. Adenylated molybdopterin <=> Molybdoenzyme molybdenum cofactor. Adenylated molybdopterin + Molybdate <=> Molybdoenzyme molybdenum cofactor + AMP + H2O (R09735, EC 2.10.1.1). Catalysed by gephyrin: B73.

[Adenine ribonucleotide biosynthesis, IMP => ADP,ATP (module M00049, complete in this genome)]
1. IMP <=> N6-(1,2-Dicarboxyethyl)-AMP. GTP + IMP + L-Aspartate <=> GDP + Orthophosphate + N6-(1,2-Dicarboxyethyl)-AMP (R01135, EC 6.3.4.4). Catalysed by adenylosuccinate synthase: ADSS (105645178).
2. N6-(1,2-Dicarboxyethyl)-AMP <=> AMP. N6-(1,2-Dicarboxyethyl)-AMP <=> Fumarate + AMP (R01083, EC 4.3.2.2). Catalysed by adenylosuccinate lyase: 105646666.
3. AMP <=> ADP. ATP + AMP <=> 2 ADP (R00127, EC 2.7.4.3). Catalysed by adenylate kinase: 105632817, 105633458, 105635205, AMK2 (105640111), 105640218, 105640222, 105644781; adenylate kinase: AAK6 (105628132).
4. ADP <=> ATP. ATP + NDP <=> ADP + Nucleoside triphosphate (R00331, EC 2.7.4.6). Catalysed by nucleoside-diphosphate kinase: NDPK2, NDKB, 105648663.

[Abscisic acid biosynthesis, plants, 9'-cis-neoxanthin/9-cis-violaxanthin => abscisic acid (module M00372, complete in this genome)]
1. 9'-cis-Neoxanthin <=> Xanthoxin. 9'-cis-Neoxanthin + Oxygen <=> Xanthoxin + C25-Allenic-apo-aldehyde (R06952, EC 1.13.11.51). Catalysed by 9-cis-epoxycarotenoid dioxygenase: NCED5 (105634001), 105643751, NCED6 (105650387).
2. New starting compound: 9-cis-Violaxanthin <=> Xanthoxin. 9-cis-Violaxanthin + Oxygen <=> Xanthoxin + C25-Epoxy-apo-aldehyde (R06953, EC 1.13.11.51). Catalysed by 9-cis-epoxycarotenoid dioxygenase: NCED5, 105643751, NCED6.
3. Xanthoxin <=> Abscisic aldehyde. Xanthoxin + NAD+ <=> Abscisic aldehyde + NADH + H+ (R06954, EC 1.1.1.288). Catalysed by xanthoxin dehydrogenase: ABA2 (105631198).
4. Abscisic aldehyde <=> Abscisate. Abscisic aldehyde + H2O + Oxygen <=> Abscisate + Hydrogen peroxide (R06957, EC 1.2.3.14). Catalysed by abscisic-aldehyde oxidase: 105629344, 105629345, 105629412.

[Sphingosine biosynthesis (module M00099, complete in this genome)]
1. Palmitoyl-CoA <=> 3-Dehydrosphinganine. Palmitoyl-CoA + L-Serine <=> 3-Dehydrosphinganine + CoA + CO2 (R01281, EC 2.3.1.50). Catalysed by serine palmitoyltransferase: LCB1 (105639966).
2. 3-Dehydrosphinganine <=> Sphinganine. Sphinganine + NADP+ <=> 3-Dehydrosphinganine + NADPH + H+ (R02978, EC 1.1.1.102). Catalysed by 3-dehydrosphinganine reductase: 105631934.
3. Sphinganine <=> Dihydroceramide. Reaction R06517. No gene is listed for this step.
4. Dihydroceramide <=> N-Acylsphingosine. Dihydroceramide + 2 Ferrocytochrome b5 + Oxygen + 2 H+ <=> N-Acylsphingosine + 2 Ferricytochrome b5 + 2 H2O (R06519, EC 1.14.19.17). Catalysed by sphingolipid 4-desaturase/C4-monooxygenase: DES-1-LIKE (105649524).
5. N-Acylsphingosine <=> Sphingosine. N-Acylsphingosine + H2O <=> Fatty acid + Sphingosine (R01494, EC 3.5.1.23). Catalysed by neutral ceramidase: 105631056, 105635407.

[C4-dicarboxylic acid cycle, NADP - malic enzyme type (module M00172, complete in this genome)]
1. Phosphoenolpyruvate <=> Oxaloacetate. Reaction R00345 (105635703, 105639215, PPC4), as in step 1 of module M00171.
2. Oxaloacetate <=> (S)-Malate. (S)-Malate + NADP+ <=> Oxaloacetate + NADPH + H+ (R00343, EC 1.1.1.82). Catalysed by malate dehydrogenase (NADP+): 105648670.
3. (S)-Malate <=> Pyruvate + CO2. (S)-Malate + NADP+ <=> Pyruvate + CO2 + NADPH + H+ (R00216, EC 1.1.1.40). Catalysed by malate dehydrogenase (oxaloacetate-decarboxylating)(NADP+): NADP-ME4 (105631544), 105637856, 105638224.
4. Pyruvate <=> Phosphoenolpyruvate. Reaction R00206 (PPDK), as in step 8 of module M00171.

[Glycine cleavage system (module M00621, complete in this genome)]
1. Glycine + Lipoylprotein <=> [Protein]-S8-aminomethyldihydrolipoyllysine + CO2 (R03425, EC 1.4.4.2). Catalysed by glycine cleavage system P protein (glycine dehydrogenase): 105638150.
2. [Protein]-S8-aminomethyldihydrolipoyllysine + Tetrahydrofolate <=> Dihydrolipoylprotein + 5,10-Methylenetetrahydrofolate + Ammonia (R04125, EC 2.1.2.10). Catalysed by glycine cleavage system T protein (aminomethyltransferase): 105649314.
3. Dihydrolipoylprotein <=> Lipoylprotein. Dihydrolipoylprotein + NAD+ <=> Lipoylprotein + NADH + H+ (R03815, EC 1.8.1.4). Catalysed by dihydrolipoyl dehydrogenase: 105643517, 105643594.
4. From the substrate of step 2: Glycine + Tetrahydrofolate <=> Ammonia + 5,10-Methylenetetrahydrofolate. Reaction R01221 (105638150, 105643517, 105643594, 105649314, 105632726, 105648019), as in step 10 of module M00532.

[Leucine biosynthesis, 2-oxoisovalerate => 2-oxoisocaproate (module M00432, complete in this genome)]
1. 3-Methyl-2-oxobutanoic acid + Acetyl-CoA <=> alpha-Isopropylmalate. alpha-Isopropylmalate + CoA <=> Acetyl-CoA + 3-Methyl-2-oxobutanoic acid + H2O (R01213, EC 2.3.3.13). Catalysed by 2-isopropylmalate synthase: 105629285.
2. alpha-Isopropylmalate => (2R,3S)-3-Isopropylmalate. alpha-Isopropylmalate <=> 2-Isopropylmaleate + H2O (R03968, EC 4.2.1.33). Catalysed by 3-isopropylmalate/(R)-2-methylmalate dehydratase large subunit: IIL1 (105638423); 3-isopropylmalate/(R)-2-methylmalate dehydratase small subunit: 105632287. Then: (2R,3S)-3-Isopropylmalate <=> 2-Isopropylmaleate + H2O (R04001, EC 4.2.1.33). Catalysed by 3-isopropylmalate/(R)-2-methylmalate dehydratase large subunit: IIL1; 3-isopropylmalate/(R)-2-methylmalate dehydratase small subunit: 105632287.
3. (2R,3S)-3-Isopropylmalate <=> 4-Methyl-2-oxopentanoate. (2R,3S)-3-Isopropylmalate + NAD+ <=> (2S)-2-Isopropyl-3-oxosuccinate + NADH + H+ (R04426, EC 1.1.1.85). Catalysed by 3-isopropylmalate dehydrogenase: 105634785. Then: 4-Methyl-2-oxopentanoate + CO2 <=> (2S)-2-Isopropyl-3-oxosuccinate (R01652). Non-enzymatic.

[Fatty acid biosynthesis, initiation (module M00082, complete in this genome)]
1. Acetyl-CoA <=> Malonyl-CoA. ATP + Acetyl-CoA + HCO3- <=> ADP + Orthophosphate + Malonyl-CoA (R00742, EC 6.4.1.2). Catalysed by acetyl-CoA carboxylase, biotin carboxylase subunit: CAC2 (105643965); acetyl-CoA carboxylase carboxyl transferase subunit alpha: 105643014, CAC3 (105646643); acetyl-CoA carboxylase carboxyl transferase subunit beta: accD (7564871); acetyl-CoA carboxylase biotin carboxyl carrier protein: BCCP2 (105644147), CAC1 (105644890); acetyl-CoA carboxylase / biotin carboxylase 1: 105638840.
2. Malonyl-CoA <=> Malonyl-[acyl-carrier protein]. Malonyl-CoA + Acyl-carrier protein <=> CoA + Malonyl-[acyl-carrier protein] (R01626, EC 2.3.1.39). Catalysed by [acyl-carrier-protein] S-malonyltransferase: EMB3147 (105639234).
3. From the substrate of step 1: Acetyl-CoA <=> Acetyl-[acyl-carrier protein]. Reaction R01624. No gene is listed for this step.
4. Acetyl-[acyl-carrier protein] + Malonyl-[acyl-carrier protein] <=> Acetoacetyl-[acp]. Reaction R04355 (KASI, FAB1, 105640881, 105645646), as in step 1 of module M00083.
Alternative to steps 3-4: Acetyl-CoA + Malonyl-[acyl-carrier protein] <=> Acetoacetyl-[acp]. Acetyl-CoA + Malonyl-[acyl-carrier protein] <=> Acetoacetyl-[acp] + CoA + CO2 (R10707, EC 2.3.1.180). Catalysed by 3-oxoacyl-[acyl-carrier-protein] synthase III: 105645991.

[Triacylglycerol biosynthesis (module M00089, complete in this genome)]
1. sn-Glycerol 3-phosphate <=> 1-Acyl-sn-glycerol 3-phosphate. sn-Glycerol 3-phosphate + Acyl-CoA <=> 1-Acyl-sn-glycerol 3-phosphate + CoA (R00851, EC 2.3.1.15). Catalysed by glycerol-3-phosphate O-acyltransferase: ATS1 (105640970); glycerol-3-phosphate O-acyltransferase 3/4: GPAT9 (105630072); glycerol-3-phosphate acyltransferase: GPAT1 (105629551), 105638854, 105638856, GPAT3 (105642646), GPAT6 (105646620), 105647393, 105647808.
2. 1-Acyl-sn-glycerol 3-phosphate <=> Phosphatidate. Phosphatidate + CoA <=> 1-Acyl-sn-glycerol 3-phosphate + Acyl-CoA (R02241, EC 2.3.1.51). Catalysed by 1-acyl-sn-glycerol-3-phosphate acyltransferase: ATS2 (105633522); lysocardiolipin and lysophospholipid acyltransferase: LPAT5 (105631921), LPAT4 (105633742); lysophosphatidic acid acyltransferase / lysophosphatidylinositol acyltransferase: LPAT2 (105634720), LPAT3 (105648809); TAG lipase / steryl ester hydrolase / phospholipase A2 / LPA acyltransferase: SDP1 (105645069).
3. Phosphatidate <=> 1,2-Diacyl-sn-glycerol. Phosphatidate + H2O <=> 1,2-Diacyl-sn-glycerol + Orthophosphate (R02239, EC 3.1.3.4). Catalysed by phosphatidate phosphatase LPIN: 105633653, PAH2 (105633654).
4. 1,2-Diacyl-sn-glycerol <=> Triacylglycerol. Triacylglycerol + CoA <=> 1,2-Diacyl-sn-glycerol + Acyl-CoA (R02251, EC 2.3.1.20). Catalysed by diacylglycerol O-acyltransferase 1: TAG1 (105637897); diacylglycerol O-acyltransferase 2, plant: DGAT2 (105646335); diacylglycerol O-acyltransferase 3, plant: DGAT3 (105642702); diacylglycerol/phytol O-acyltransferase: 105630186, 105647638.

[Lipoic acid biosynthesis, plants and bacteria, octanoyl-ACP => dihydrolipoyl-E2/H (module M00881, complete in this genome)]
1. Octanoyl-[acp] <=> [Lipoyl-carrier protein E2]-N6-octanoyl-L-lysine. Octanoyl-[acp] + Lipoyl-carrier protein E2 <=> [Lipoyl-carrier protein E2]-N6-octanoyl-L-lysine + Acyl-carrier protein (R12427, EC 2.3.1.181). Catalysed by lipoyl(octanoyl) transferase: 105636003.
2. [Lipoyl-carrier protein E2]-N6-octanoyl-L-lysine <=> Enzyme N6-(dihydrolipoyl)lysine. [Lipoyl-carrier protein E2]-N6-octanoyl-L-lysine + [Fe-S] cluster scaffold protein carrying a [4Fe-4S]2+ cluster + 2 S-Adenosyl-L-methionine + 2 Reduced [2Fe-2S] ferredoxin + 8 H+ <=> Enzyme N6-(dihydrolipoyl)lysine + [Fe-S] cluster scaffold protein + 2 Hydrogen sulfide + 4 Fe2+ + 2 L-Methionine + 2 5'-Deoxyadenosine + 2 Oxidized [2Fe-2S] ferredoxin (R12423, EC 2.8.1.8). Catalysed by lipoyl synthase: 105631152, 105646981.
3. From the substrate of step 1: Octanoyl-[acp] <=> [Glycine cleavage system H]-N6-octanoyl-L-lysine. Octanoyl-[acp] + Glycine cleavage system H <=> [Glycine cleavage system H]-N6-octanoyl-L-lysine + Acyl-carrier protein (R12428, EC 2.3.1.181). Catalysed by lipoyl(octanoyl) transferase: 105636003.
4. [Glycine cleavage system H]-N6-octanoyl-L-lysine <=> Dihydrolipoylprotein. [Glycine cleavage system H]-N6-octanoyl-L-lysine + [Fe-S] cluster scaffold protein carrying a [4Fe-4S]2+ cluster + 2 S-Adenosyl-L-methionine + 2 Reduced [2Fe-2S] ferredoxin + 8 H+ <=> Dihydrolipoylprotein + [Fe-S] cluster scaffold protein + 2 Hydrogen sulfide + 4 Fe2+ + 2 L-Methionine + 2 5'-Deoxyadenosine + 2 Oxidized [2Fe-2S] ferredoxin (R12424, EC 2.8.1.8). Catalysed by lipoyl synthase: 105631152, 105646981.

[UDP-GlcNAc biosynthesis, eukaryotes, Fru-6P => UDP-GlcNAc (module M00892, complete in this genome)]
1. D-Fructose 6-phosphate <=> D-Glucosamine 6-phosphate. L-Glutamine + D-Fructose 6-phosphate <=> L-Glutamate + D-Glucosamine 6-phosphate (R00768, EC 2.6.1.16). Catalysed by glutamine---fructose-6-phosphate transaminase (isomerizing): GFAT (105644888).
2. D-Glucosamine 6-phosphate <=> N-Acetyl-D-glucosamine 6-phosphate. Acetyl-CoA + D-Glucosamine 6-phosphate <=> CoA + N-Acetyl-D-glucosamine 6-phosphate (R02058, EC 2.3.1.4). Catalysed by glucosamine-phosphate N-acetyltransferase: GNA1 (105629500).
3. N-Acetyl-D-glucosamine 6-phosphate <=> N-Acetyl-alpha-D-glucosamine 1-phosphate (R08193, EC 5.4.2.3). Catalysed by phosphoacetylglucosamine mutase: DRT101 (105642548).
4. N-Acetyl-alpha-D-glucosamine 1-phosphate <=> UDP-N-acetyl-alpha-D-glucosamine. UTP + N-Acetyl-alpha-D-glucosamine 1-phosphate <=> Diphosphate + UDP-N-acetyl-alpha-D-glucosamine (R00416, EC 2.7.7.23). Catalysed by UDP-N-acetylglucosamine/UDP-N-acetylgalactosamine diphosphorylase: 105641840.

[Phenylalanine biosynthesis, chorismate => arogenate => phenylalanine (module M00910, complete in this genome)]
1. Chorismate <=> Prephenate (R01715, EC 5.4.99.5). Catalysed by chorismate mutase: CM2 (105637556), CM1 (105644111).
2. Prephenate <=> L-Arogenate. Oxaloacetate + L-Arogenate <=> L-Aspartate + Prephenate (R01731, EC 2.6.1.78). Catalysed by bifunctional aspartate aminotransferase and glutamate/aspartate-prephenate aminotransferase: AAT. Alternatively: L-Arogenate + 2-Oxoglutarate <=> Prephenate + L-Glutamate (R07276, EC 2.6.1.79). Catalysed by bifunctional aspartate aminotransferase and glutamate/aspartate-prephenate aminotransferase: AAT.
3. L-Arogenate <=> L-Phenylalanine. L-Arogenate <=> L-Phenylalanine + H2O + CO2 (R00691, EC 4.2.1.51, 4.2.1.91). Catalysed by arogenate/prephenate dehydratase: ADT2 (105628153), 105637362, 105648167.

[Proline metabolism (module M00972, complete in this genome)]
1. L-Ornithine <=> L-Glutamate 5-semialdehyde. L-Ornithine + 2-Oxoglutarate <=> L-Glutamate 5-semialdehyde + L-Glutamate (R00667, EC 2.6.1.13). Catalysed by ornithine--oxo-acid transaminase: DELTA-OAT (105634011).
2. L-Glutamate 5-semialdehyde <=> (S)-1-Pyrroline-5-carboxylate. L-Glutamate 5-semialdehyde <=> (S)-1-Pyrroline-5-carboxylate + H2O (R03314). Non-enzymatic.
3. (S)-1-Pyrroline-5-carboxylate <=> L-Proline. L-Proline + NAD+ <=> (S)-1-Pyrroline-5-carboxylate + NADH + H+ (R01248, EC 1.5.1.2). Catalysed by pyrroline-5-carboxylate reductase: P5CR (105645086). Alternatively: L-Proline + NADP+ <=> (S)-1-Pyrroline-5-carboxylate + NADPH + H+ (R01251, EC 1.5.1.2). Catalysed by pyrroline-5-carboxylate reductase: P5CR.
4. L-Proline <=> (S)-1-Pyrroline-5-carboxylate. L-Proline + Quinone <=> (S)-1-Pyrroline-5-carboxylate + Hydroquinone (R01253, EC 1.5.5.2). Catalysed by proline dehydrogenase: PRODH (105646802).

[Thiamine salvage pathway, HMP/HET => TMP (module M00899, complete in this genome)]
1. 5-(2-Hydroxyethyl)-4-methylthiazole <=> 4-Methyl-5-(2-phosphooxyethyl)thiazole. ATP + 5-(2-Hydroxyethyl)-4-methylthiazole <=> ADP + 4-Methyl-5-(2-phosphooxyethyl)thiazole (R04448, EC 2.7.1.50). Catalysed by hydroxyethylthiazole kinase: 105650381.
2. New starting compound: 4-Amino-5-hydroxymethyl-2-methylpyrimidine <=> 4-Amino-2-methyl-5-(phosphooxymethyl)pyrimidine. ATP + 4-Amino-5-hydroxymethyl-2-methylpyrimidine <=> ADP + 4-Amino-2-methyl-5-(phosphooxymethyl)pyrimidine (R03471, EC 2.7.1.49). Catalysed by hydroxymethylpyrimidine kinase / phosphomethylpyrimidine kinase / thiamine-phosphate diphosphorylase: TH1.
3. 4-Amino-2-methyl-5-(phosphooxymethyl)pyrimidine <=> 4-Amino-5-hydroxymethyl-2-methylpyrimidine diphosphate. Reaction R04509 (TH1), as in step 4 of module M00897.
4. 4-Amino-5-hydroxymethyl-2-methylpyrimidine diphosphate + 4-Methyl-5-(2-phosphooxyethyl)thiazole <=> Thiamin monophosphate. 4-Amino-5-hydroxymethyl-2-methylpyrimidine diphosphate + 4-Methyl-5-(2-phosphooxyethyl)thiazole <=> Diphosphate + Thiamin monophosphate (R03223, EC 2.5.1.3). Catalysed by hydroxymethylpyrimidine kinase / phosphomethylpyrimidine kinase / thiamine-phosphate diphosphorylase: TH1.

[Melatonin biosynthesis, plants, tryptophan => serotonin => melatonin (module M00936, complete in this genome)]
1. L-Tryptophan <=> Tryptamine. L-Tryptophan <=> Tryptamine + CO2 (R00685, EC 4.1.1.105, 4.1.1.28). Catalysed by aromatic-L-amino-acid/L-tryptophan decarboxylase: 105633447, AAS (105644464), 105645127, 105650426.
2. Tryptamine <=> Serotonin. Tryptamine + [Reduced NADPH---hemoprotein reductase] + Oxygen <=> Serotonin + [Oxidized NADPH---hemoprotein reductase] + H2O (R12659, EC 1.14.14.186). Catalysed by tryptamine 5-hydroxylase: 105644747.
3. Serotonin <=> N-Acetylserotonin. Acetyl-CoA + Serotonin <=> CoA + N-Acetylserotonin (R02911, EC 2.3.1.87). Catalysed by aralkylamine N-acetyltransferase: 105640713, NSI (105649077).
4. N-Acetylserotonin <=> Melatonin. S-Adenosyl-L-methionine + N-Acetylserotonin <=> S-Adenosyl-L-homocysteine + Melatonin (R03130, EC 2.1.1.4). Catalysed by caffeic acid 3-O-methyltransferase / acetylserotonin O-methyltransferase / flavone 3'-O-methyltransferase: 105631282, 105631656, 105632993, 105635946, 105636072, 105639044, 105639046, 105646425, 105646969, 110009243; acetylserotonin O-methyltransferase, plant: 105631639, 105646968, 105646970, 105649599, 105649600.

[Lutein biosynthesis, plants, lycopene => lutein (module M01040, complete in this genome)]
1. Lycopene <=> delta-Carotene (R06963, EC 5.5.1.18). Catalysed by lycopene epsilon-cyclase: LUT2 (105637892).
2. delta-Carotene <=> alpha-Carotene (R06962, EC 5.5.1.19). Catalysed by lycopene beta-cyclase: LYC (105645080).
3. alpha-Carotene <=> Zeinoxanthin. alpha-Carotene + 2 Reduced ferredoxin + H+ + Oxygen <=> Zeinoxanthin + 2 Oxidized ferredoxin + H2O (R07530, EC 1.14.15.24, 1.14.-.-). Catalysed by beta-carotene 3-hydroxylase: 105645763, 105648419; beta-ring hydroxylase: CYP97A3 (105647350).
4. Zeinoxanthin <=> Lutein. Zeinoxanthin + [Reduced NADPH---hemoprotein reductase] + Oxygen <=> Lutein + [Oxidized NADPH---hemoprotein reductase] + H2O (R07531, EC 1.14.14.158). Catalysed by carotenoid epsilon hydroxylase: LUT1 (105642313).

[Xanthophyll cycle (module M01046, complete in this genome)]
1. Violaxanthin <=> Antheraxanthin. Violaxanthin + Ascorbate <=> Antheraxanthin + Dehydroascorbate + H2O (R07178, EC 1.23.5.1). Catalysed by violaxanthin de-epoxidase: NPQ1 (105650425).
2. Antheraxanthin <=> Zeaxanthin. Antheraxanthin + Ascorbate <=> Zeaxanthin + Dehydroascorbate + H2O (R07179, EC 1.23.5.1). Catalysed by violaxanthin de-epoxidase: NPQ1.
3. Zeaxanthin <=> Antheraxanthin. Zeaxanthin + 2 Reduced ferredoxin + 2 H+ + Oxygen <=> Antheraxanthin + 2 Oxidized ferredoxin + H2O (R06946, EC 1.14.15.21). Catalysed by zeaxanthin epoxidase: ABA1 (105639709), 105650340.
4. Antheraxanthin <=> Violaxanthin. Antheraxanthin + 2 Reduced ferredoxin + 2 H+ + Oxygen <=> Violaxanthin + 2 Oxidized ferredoxin + H2O (R06947, EC 1.14.15.21). Catalysed by zeaxanthin epoxidase: ABA1, 105650340.

[Zeaxanthin biosynthesis, lycopene => beta-carotene => zeaxanthin (module M01045, complete in this genome)]
1. Lycopene <=> gamma-Carotene (R05341, EC 5.5.1.19). Catalysed by lycopene beta-cyclase: LYC.
2. gamma-Carotene <=> beta-Carotene (R03824, EC 5.5.1.19). Catalysed by lycopene beta-cyclase: LYC.
3. beta-Carotene => beta-Cryptoxanthin. beta-Carotene + 2 Reduced ferredoxin + H+ + Oxygen <=> beta-Cryptoxanthin + 2 Oxidized ferredoxin + H2O (R07558, EC 1.14.15.24, 1.14.-.-). Catalysed by beta-carotene 3-hydroxylase: 105645763, 105648419; beta-ring hydroxylase: CYP97A3.
4. beta-Cryptoxanthin => Zeaxanthin. beta-Cryptoxanthin + 2 Reduced ferredoxin + H+ + Oxygen <=> Zeaxanthin + 2 Oxidized ferredoxin + H2O (R07559, EC 1.14.15.24, 1.14.-.-). Catalysed by beta-carotene 3-hydroxylase: 105645763, 105648419; beta-ring hydroxylase: CYP97A3.

[Serine biosynthesis, glycerate-3P => serine (module M00020, complete in this genome)]
1. 3-Phospho-D-glycerate <=> 3-Phosphonooxypyruvate. 3-Phospho-D-glycerate + NAD+ <=> 3-Phosphonooxypyruvate + NADH + H+ (R01513, EC 1.1.1.95). Catalysed by D-3-phosphoglycerate dehydrogenase / 2-oxoglutarate reductase: EDA9 (105630299), 105630908, 105637269.
2. 3-Phosphonooxypyruvate <=> O-Phospho-L-serine. O-Phospho-L-serine + 2-Oxoglutarate <=> 3-Phosphonooxypyruvate + L-Glutamate (R04173, EC 2.6.1.52). Catalysed by phosphoserine aminotransferase: 105628551.
3. O-Phospho-L-serine <=> L-Serine. O-Phospho-L-serine + H2O <=> L-Serine + Orthophosphate (R00582, EC 3.1.3.3). Catalysed by phosphoserine phosphatase: PSP (105640627).

[GABA (gamma-Aminobutyrate) shunt (module M00027, complete in this genome)]
1. L-Glutamate <=> 4-Aminobutanoate. L-Glutamate <=> 4-Aminobutanoate + CO2 (R00261, EC 4.1.1.15). Catalysed by glutamate decarboxylase: 105634194, 105636156, 105636158, 105636386.
2. 4-Aminobutanoate <=> Succinate semialdehyde. 4-Aminobutanoate + Pyruvate <=> Succinate semialdehyde + L-Alanine (R10178, EC 2.6.1.96). Catalysed by 4-aminobutyrate---pyruvate transaminase: POP2 (105641156).
3. Succinate semialdehyde <=> Succinate. Succinate semialdehyde + NAD+ + H2O <=> Succinate + NADH + H+ (R00713, EC 1.2.1.24). Catalysed by succinate-semialdehyde dehydrogenase, mitochondrial: ALDH5F1 (105641372).

[Ethylene biosynthesis, methionine => ethylene (module M00368, complete in this genome)]
1. L-Methionine <=> S-Adenosyl-L-methionine. Reaction R00177 (105628027, SAM-2, MTO3, 105647385), as in step 1 of module M00034.
2. S-Adenosyl-L-methionine <=> 1-Aminocyclopropane-1-carboxylate. S-Adenosyl-L-methionine <=> 1-Aminocyclopropane-1-carboxylate + 5'-Methylthioadenosine (R00179, EC 4.4.1.14). Catalysed by 1-aminocyclopropane-1-carboxylate synthase: 105630798, 105631005, ACS7 (105638336), 105639890; 1-aminocyclopropane-1-carboxylate synthase 1/2/6: ACS2 (105642929).
3. 1-Aminocyclopropane-1-carboxylate <=> Ethylene. 1-Aminocyclopropane-1-carboxylate + Ascorbate + Oxygen <=> Ethylene + Cyanide ion + Dehydroascorbate + CO2 + 2 H2O (R07214, EC 1.14.17.4). Catalysed by aminocyclopropanecarboxylate oxidase: 105638993, 105640861, 105640863, 105649282.

[C10-C20 isoprenoid biosynthesis, bacteria (module M00364, complete in this genome)]
1. Dimethylallyl diphosphate + Isopentenyl diphosphate <=> Geranyl diphosphate. Dimethylallyl diphosphate + Isopentenyl diphosphate <=> Diphosphate + Geranyl diphosphate (R01658, EC 2.5.1.1). Catalysed by farnesyl diphosphate synthase: 105633135, FPS1 (105636218); geranylgeranyl diphosphate synthase, type II: 105632969, GGPPS (105638587), 105638588, 105638589, GGPS1 (105639597), 105645032; geranyl diphosphate synthase: GPS1 (105634025).
2. Geranyl diphosphate + Isopentenyl diphosphate <=> trans,trans-Farnesyl diphosphate. Geranyl diphosphate + Isopentenyl diphosphate <=> Diphosphate + trans,trans-Farnesyl diphosphate (R02003, EC 2.5.1.10). Catalysed by farnesyl diphosphate synthase: 105633135, FPS1; geranylgeranyl diphosphate synthase, type II: 105632969, GGPPS, 105638588, 105638589, GGPS1, 105645032.
3. trans,trans-Farnesyl diphosphate + Isopentenyl diphosphate <=> Geranylgeranyl diphosphate. trans,trans-Farnesyl diphosphate + Isopentenyl diphosphate <=> Diphosphate + Geranylgeranyl diphosphate (R02061, EC 2.5.1.29). Catalysed by geranylgeranyl diphosphate synthase, type II: 105632969, GGPPS, 105638588, 105638589, GGPS1, 105645032.

[Inositol phosphate metabolism, Ins(1,3,4)P3 => phytate (module M00132, complete in this genome)]
1. 1D-myo-Inositol 1,3,4-trisphosphate <=> 1D-myo-Inositol 1,3,4,6-tetrakisphosphate. ATP + 1D-myo-Inositol 1,3,4-trisphosphate <=> ADP + 1D-myo-Inositol 1,3,4,6-tetrakisphosphate (R03429, EC 2.7.1.159). Catalysed by inositol-1,3,4-trisphosphate 5/6-kinase / inositol-tetrakisphosphate 1-kinase: 105630780, ITPK1 (105632459); inositol-1,3,4-trisphosphate 5/6-kinase: ITPK4 (105641881).
